Cholesterol metabolism in Salmonella enterica subsp enterica serovar Montevideo str 4441 H
Subsystem of AGORA2 Salmonella enterica subsp enterica serovar Montevideo str 4441 H, a genome-scale metabolic model of Salmonella enterica subsp enterica serovar Montevideo str 4441 H, version 2.01. It holds 5 reactions and 7 genes.

- Dimethylallyl diphosphate + Isopentenyl diphosphate => Geranyl diphosphate + Diphosphate in the cytosol. Dimethylallyltranstransferase (EC 2.5.1.1), encoded by unknown gene and (SEEM41H_RS04335 or WP_000348074.1) and unknown gene and (WP_001047354.1 or SEEM41H_RS05440). Rhea 22411; KEGG R01658; MetaNetX MNXR97512.
- Geranyl diphosphate + Isopentenyl diphosphate => Farnesyl diphosphate + Diphosphate in the cytosol. Geranyltranstransferase (EC 2.5.1.10), encoded by (unknown gene and (SEEM41H_RS04335 or WP_000348074.1) and unknown gene and (SEEM41H_RS05440 or WP_001047354.1)) or (SEEM41H_RS04335 or WP_000348074.1). Rhea 19364; KEGG R02003; MetaNetX MNXR99634.
- Farnesyl diphosphate + Isopentenyl diphosphate => 2-trans,6-trans,10-trans-geranylgeranyl diphosphate(3-) + Diphosphate in the cytosol. Farnesyltranstransferase (EC 2.5.1.29), encoded by WP_001047354.1 or SEEM41H_RS05440. MetaNetX MNXR55435.
- Farnesyl diphosphate + Isopentenyl diphosphate => Diphosphate + trans,trans,cis-Geranylgeranyl diphosphate in the cytosol. Farnesyltranstransferase (Trans, Trans, Cis-Geranylgeranyl Diphosphate-Generating) (EC 2.5.1.-), encoded by SEEM41H_RS19360. MetaNetX MNXR99666.
- proton + Nicotinamide adenine dinucleotide - reduced + O2 + squalene => (S)-2,3-epoxysqualene + Water + Nicotinamide adenine dinucleotide in the cytosol. Squalene epoxidase (nad[c]), encoded by WP_000826827.1 or WP_000122628.1. MetaNetX MNXR4898.